Bile acid biosynthesis in Homo sapiens (part 2 of 2)
Subsystem of blankName (saracardoso/Metabolic_Models), a genome-scale metabolic model of Homo sapiens. It holds 230 reactions and 97 genes.

117. MAR01685, EC 1.14.13.15
   5beta-cholestane-3alpha,7alpha,26-triol + NADP+ → 3alpha,7alpha-dihydroxy-5beta-cholestan-26-al + H+ + NADPH  (mitochondria)
   Genes: CYP27A1
   Evidence: PMID 1708392, 9660774 Closed in the default model.

118. MAR01693, EC 1.14.13.15
   3alpha,7alpha-dihydroxy-5beta-cholestan-26-al + NADPH + O2 → 3alpha,7alpha-dihydroxy-5beta-cholestanate + H2O + NADP+  (mitochondria)
   Genes: CYP27A1
   Evidence: PMID 1708392, 9660774 Closed in the default model.

119. RE1807M, EC 1.14.13.67
   3alpha,7alpha-dihydroxy-5beta-cholestan-26-al + H2O + NADP+ → 3alpha,7alpha-dihydroxy-5beta-cholestanate + 2 H+ + NADPH  (mitochondria)
   Genes: CYP27A1
   Evidence: PMID 9660774 Closed in the default model.

120. 5-Beta-Cytochrome P450, Family 27, Subfamily A, Polypeptide 1, EC 1.14.13.15
   5beta-cholestane-3alpha,7alpha,26-triol + H+ + NADPH + O2 → 3alpha,7alpha-dihydroxy-5beta-cholestan-26-al + 2 H2O + NADP+  (mitochondria)
   Genes: CYP27A1 Closed in the default model.

121. RE1804M, EC 1.5.3.11
   5beta-cholestane-3alpha,7alpha,26-triol + NAD+ → 3alpha,7alpha-dihydroxy-5beta-cholestan-26-al + H+ + NADH  (mitochondria)
   Genes: CYP27A1
   Evidence: PMID 9660774 Closed in the default model.

122. MAR01687, EC 1.14.15.15
   5beta-cholestane-3alpha,7alpha-diol + H+ + NADPH + O2 → 5beta-cholestane-3alpha,7alpha,27-triol + H2O + NADP+  (mitochondria)
   Genes: CYP27A1
   Evidence: PMID 11454857 Closed in the default model.

123. MAR01689, EC 1.14.15.15
   5beta-cholestane-3alpha,7alpha,27-triol + NAD+ → 3alpha,7alpha-dihydroxy-5beta-cholestan-27-al + H+ + NADH  (mitochondria)
   Genes: CYP27A1
   Evidence: PMID 9660774 Closed in the default model.

124. MAR01691, EC 1.14.13.15
   3alpha,7alpha-dihydroxy-5beta-cholestan-27-al + H2O + NADP+ → 3alpha,7alpha-dihydroxy-5beta-cholestanate + 2 H+ + NADPH  (mitochondria)
   Genes: CYP27A1
   Evidence: PMID 9660774 Closed in the default model.

125. MAR01699, EC 6.2.1.28, 6.2.1.7
   3alpha,7alpha-dihydroxy-5beta-cholestanate + ATP + CoA → 25(R)DHCA-CoA + AMP + PPi  (endoplasmic reticulum)
   Genes: SLC27A5 or SLC27A2
   Evidence: PMID 10198260, 12543708, 3183523 Closed in the default model.

126. MAR01700, EC 6.2.1.28, 6.2.1.7
   3alpha,7alpha-dihydroxy-5beta-cholestanate + ATP + CoA → 25(R)DHCA-CoA + AMP + PPi  (peroxisome)
   Genes: SLC27A5 or SLC27A2
   Evidence: PMID 10198260, 12543708, 3183523 Closed in the default model.

127. MAR01703, EC 5.1.99.4
   25(R)DHCA-CoA → 25(S)DHCA-CoA  (peroxisome)
   Genes: AMACR
   Evidence: PMID 7649182, 11060344, 10655068 Closed in the default model.

128. MAR01704, EC 1.17.99.3
   25(S)DHCA-CoA + O2 → 3alpha,7alpha-dihydroxy-5beta-cholest-24-enoyl-CoA + H2O2  (peroxisome)
   Genes: ACOX2
   Evidence: PMID 8943006, 8387517 Closed in the default model.

129. MAR01706, EC 4.2.1.107
   3alpha,7alpha-dihydroxy-5beta-cholest-24-enoyl-CoA + H2O → (24R,25R)3alpha,7alpha,24-trihydroxy-5beta-cholestanoyl-CoA  (peroxisome)
   Genes: ACAA1 and EHHADH and HSD17B4
   Evidence: PMID 8902629

130. MAR01708, EC 4.2.1.107
   (24R,25R)3alpha,7alpha,24-trihydroxy-5beta-cholestanoyl-CoA + NAD+ → 3alpha,7alpha-dihydroxy-24-oxo-5beta-cholestanoyl coa + H+ + NADH  (peroxisome)
   Genes: ACAA1 and EHHADH and HSD17B4
   Evidence: PMID 8902629

131. MAR01710, EC 2.3.1.176, 2.3.1.154
   3alpha,7alpha-dihydroxy-24-oxo-5beta-cholestanoyl coa + CoA → chenodeoxycholoyl-CoA + propanoyl-CoA  (peroxisome)
   Genes: ACAA1 or SCP2 or MYO5B
   Evidence: PMID 1703300, 10706581

132. MAR01720, EC 2.3.1.65
   chenodeoxycholoyl-CoA + taurine → CoA + taurochenodeoxycholate  (peroxisome)
   Genes: BAAT
   Evidence: PMID 12810727, 6884990

133. Bile Acid Coenzyme A: Amino Acid N-Acyltransferase, EC 2.3.1.65
   chenodeoxycholoyl-CoA + glycine → CoA + glycochenodeoxycholate  (peroxisome)
   Genes: BAAT Closed in the default model.

134. Hydroxysteroid (17-Beta) Dehydrogenase 4
   (24R,25R)3alpha,7alpha,24-trihydroxy-5beta-cholestanoyl-CoA + 2 H+ + 2 NADPH + O2 → 3alpha,7alpha-dihydroxy-5beta-cholest-24-enoyl-CoA + 3 H2O + 2 NADP+  (peroxisome)
   Genes: HSD17B4

135. Acyl-Coenzyme A Oxidase 2, Branched Chain, EC 1.3.3.6
   3alpha,7alpha-dihydroxy-5beta-cholest-24-enoyl-CoA + FADH2 + 0.5 O2 → (24R,25R)3alpha,7alpha,24-trihydroxy-5beta-cholestanoyl-CoA + FAD  (peroxisome)
   Genes: ACOX2
   Evidence: PMID 11181649 Closed in the default model.

136. Peroxisomal Thiolase 2, EC 2.7.7.4
   7 3alpha,7alpha-dihydroxy-5beta-cholest-24-enoyl-CoA + 3 CO2 + 8 CoA + 2 H2O → 8 propanoyl-CoA + 7 Chenodeoxyglycocholoyl Coenzyme A  (peroxisome)
   Genes: SCP2
   Evidence: PMID 1703300

137. Bile Acid Coenzyme A: Amino Acid N-Acyltransferase, EC 2.3.1.65
   glycine + Chenodeoxyglycocholoyl Coenzyme A → CoA + glycochenodeoxycholate  (peroxisome)
   Genes: BAAT

138. Alpha-Methylacyl Coenzyme A Racemase (Reductase), EC 5.1.99.4
   25(R)DHCA-CoA + 0.5 O2 → 3alpha,7alpha-dihydroxy-5beta-cholest-24-enoyl-CoA + H2O  (peroxisome)
   Genes: AMACR

139. Propionyl Coenzyme A C2-Trimethyltridecanoyltransferase, EC 2.3.1.154
   25(R)DHCA-CoA + CoA + O2 → chenodeoxycholoyl-CoA + H2O + propanoyl-CoA  (peroxisome)
   Genes: SCP2
   Evidence: PMID 10706581

140. MAR01727, EC 6.2.1.7
   AMP + chenodeoxycholoyl-CoA + PPi → ATP + chenodiol + CoA  (endoplasmic reticulum)
   Genes: SLC27A5 or SLC27A2
   Evidence: PMID 10749848, 10884298, 15026425, 438652, 6173037 Closed in the default model.

141. MAR01735, EC 1.14.13.98
   cholesterol + H+ + NADPH + O2 → 24-hydroxycholesterol + H2O + NADP+  (cytosol)
   Genes: CYP46A1
   Evidence: PMID 14640697, 10377398

142. MAR01737, EC 1.14.13.99
   24-hydroxycholesterol + H+ + NADPH + O2 → cholest-5-ene-3beta,7alpha,24(S)-triol + H2O + NADP+  (cytosol)
   Genes: CYP39A1
   Evidence: PMID 10748047 Closed in the default model.

143. MAR01738, EC 1.1.1.181
   cholest-5-ene-3beta,7alpha,24(S)-triol + NAD+ → 4-cholesten-7alpha,24(S)-diol-3-one + H+ + NADH  (cytosol)
   Genes: HSD3B7
   Evidence: PMID 12679481, 11067870

144. MAR01739, EC 1.14.13.95
   4-cholesten-7alpha,24(S)-diol-3-one + H+ + NADPH + O2 → 4-cholesten-7alpha,12alpha,24(S)-triol-3-one + H2O + NADP+  (cytosol)
   Genes: CYP8B1
   Evidence: PMID 10051404 Closed in the default model.

145. MAR01740, EC 1.3.1.3
   4-cholesten-7alpha,12alpha,24(S)-triol-3-one + H+ + NADPH → 5beta-cholestan-7alpha,12alpha,24(S)-triol-3-one + NADP+  (cytosol)
   Genes: AKR1D1
   Evidence: PMID 7508385 Closed in the default model.

146. MAR01742, EC 1.1.1.50
   5beta-cholestan-7alpha,12alpha,24(S)-triol-3-one + H+ + NADPH → 5beta-cholestan-3alpha,7alpha,12alpha,24(S)-tetrol + NADP+  (cytosol)
   Genes: AKR1C4
   Evidence: PMID 11158055 Closed in the default model.

147. MAR01741, EC 1.3.1.3
   4-cholesten-7alpha,24(S)-diol-3-one + H+ + NADPH → 5beta-cholestan-7alpha,24(S)-diol-3-one + NADP+  (cytosol)
   Genes: AKR1D1
   Evidence: PMID 7508385

148. MAR01743, EC 1.1.1.50
   5beta-cholestan-7alpha,24(S)-diol-3-one + H+ + NADPH → 5beta-cholestan-3alpha,7alpha,24(S)-triol + NADP+  (cytosol)
   Genes: AKR1C4
   Evidence: PMID 11158055

149. MAR01746, EC 1.14.13.15
   5beta-cholestan-3alpha,7alpha,12alpha,24(S)-tetrol + H+ + NADPH + O2 → 5beta-cholestan-3alpha,7alpha,12alpha,24(S),27-pentol + H2O + NADP+  (mitochondria)
   Genes: CYP27A1
   Evidence: PMID 1708392, 2019602, 9660774 Closed in the default model.

150. MAR01748, EC 1.14.13.15
   5beta-cholestan-3alpha,7alpha,12alpha,24(S),27-pentol + H+ + NADPH + O2 → 3alpha,7alpha,12alpha,24(S)-tetrahydroxy-5beta-cholestan-27-al + 2 H2O + NADP+  (mitochondria)
   Genes: CYP27A1
   Evidence: PMID 1708392, 9660774 Closed in the default model.

151. MAR01750, EC 1.14.13.15
   3alpha,7alpha,12alpha,24(S)-tetrahydroxy-5beta-cholestan-27-al + NADPH + O2 → H2O + NADP+ + tetraHCA  (mitochondria)
   Genes: CYP27A1
   Evidence: PMID 1708392, 9660774 Closed in the default model.

152. MAR01747, EC 1.14.13.15
   5beta-cholestan-3alpha,7alpha,24(S)-triol + H+ + NADPH + O2 → 5beta-cholestan-3alpha,7alpha,24(S),27-tetrol + H2O + NADP+  (mitochondria)
   Genes: CYP27A1
   Evidence: PMID 1708392, 2019602, 9660774

153. MAR01749, EC 1.14.13.15
   5beta-cholestan-3alpha,7alpha,24(S),27-tetrol + H+ + NADPH + O2 → 3alpha,7alpha,24(S)-trihydroxy-5beta-cholestan-27-al + 2 H2O + NADP+  (mitochondria)
   Genes: CYP27A1
   Evidence: PMID 1708392, 9660774

154. MAR01751, EC 1.14.13.15
   3alpha,7alpha,24(S)-trihydroxy-5beta-cholestan-27-al + NADPH + O2 → 3,7,24THCA + H2O + NADP+  (mitochondria)
   Genes: CYP27A1
   Evidence: PMID 1708392, 9660774

155. MAR01754, EC 6.2.1.7
   ATP + CoA + tetraHCA → 25(R)TetraHCA-CoA + AMP + PPi  (cytosol)
   Genes: SLC27A5 or SLC27A2
   Evidence: PMID 10479480, 10749848, 11980911 Closed in the default model.

156. MAR01756, EC 6.2.1.7
   3,7,24THCA + ATP + CoA → 3,7,24THCA-CoA + AMP + PPi  (cytosol)
   Genes: SLC27A5 or SLC27A2
   Evidence: PMID 10479480, 10749848, 11980911

157. MAR01760, EC 5.1.99.4
   25(R)TetraHCA-CoA → (24R,25R)3alpha,7alpha,12alpha,24-tetrahydroxy-5beta-cholestanoyl-CoA  (peroxisome)
   Genes: AMACR
   Evidence: PMID 7649182, 11060344, 10655068 Closed in the default model.

158. MAR01761, EC 5.1.99.4
   3,7,24THCA-CoA → (24R,25R)3alpha,7alpha,24-trihydroxy-5beta-cholestanoyl-CoA  (peroxisome)
   Genes: AMACR
   Evidence: PMID 7649182, 11060344, 10655068

159. MAR01762, EC 1.14.13.15
   cholesterol + H+ + NADPH + O2 → 27-hydroxycholesterol + H2O + NADP+  (mitochondria)
   Genes: CYP27A1
   Evidence: PMID 1708392 Closed in the default model.

160. MAR01765, EC 1.14.13.100
   27-hydroxycholesterol + H+ + NADPH + O2 → cholest-5-ene-3beta,7alpha,27-triol + H2O + NADP+  (cytosol)
   Genes: CYP7B1
   Evidence: PMID 10588945 Closed in the default model.

161. MAR01766, EC 1.1.1.181
   cholest-5-ene-3beta,7alpha,27-triol + NAD+ → 4-cholesten-7alpha,27-diol-3-one + H+ + NADH  (cytosol)
   Genes: HSD3B7
   Evidence: PMID 12679481, 11067870

162. MAR01767, EC 1.14.13.95
   4-cholesten-7alpha,27-diol-3-one + H+ + NADPH + O2 → 4-cholesten-7alpha,12alpha,27-triol-3-one + H2O + NADP+  (cytosol)
   Genes: CYP8B1
   Evidence: PMID 10051404 Closed in the default model.

163. MAR01768, EC 1.3.1.3
   4-cholesten-7alpha,12alpha,27-triol-3-one + H+ + NADPH → 5beta-cholestan-7alpha,12alpha,27-triol-3-one + NADP+  (cytosol)
   Genes: AKR1D1
   Evidence: PMID 7508385 Closed in the default model.

164. MAR01770, EC 1.1.1.50
   5beta-cholestan-7alpha,12alpha,27-triol-3-one + H+ + NADPH → 5beta-cholestane-3alpha,7alpha,12alpha,26-tetrol + NADP+  (cytosol)
   Genes: AKR1C4
   Evidence: PMID 11158055 Closed in the default model.

165. MAR01769, EC 1.3.1.3
   4-cholesten-7alpha,27-diol-3-one + H+ + NADPH → 5beta-cholestan-7alpha,27-diol-3-one + NADP+  (cytosol)
   Genes: AKR1D1
   Evidence: PMID 7508385

166. MAR01771, EC 1.1.1.50
   5beta-cholestan-7alpha,27-diol-3-one + H+ + NADPH → 5beta-cholestane-3alpha,7alpha,26-triol + NADP+  (cytosol)
   Genes: AKR1C4
   Evidence: PMID 11158055

167. MAR01776, EC 1.14.99.38
   cholesterol + H+ + NADPH + O2 → 25-hydroxycholesterol + H2O + NADP+  (endoplasmic reticulum)
   Genes: CH25H
   Evidence: PMID 9852097

168. MAR01777, EC 1.14.13.100
   25-hydroxycholesterol + H+ + NADPH + O2 → cholest-5-ene-3beta,7alpha,25-triol + H2O + NADP+  (endoplasmic reticulum)
   Genes: CYP7B1
   Evidence: PMID 10588945 Closed in the default model.

169. MAR01781, EC 1.14.99.38
   cholesterol + H+ + NADPH + O2 → 20-hydroxycholesterol + H2O + NADP+  (endoplasmic reticulum)
   Genes: CH25H
   Evidence: PMID 9852097 Closed in the default model.

170. MAR01783, EC 1.1.1.145, 5.3.3.1
   20-hydroxycholesterol + NAD+ → 7alpha-hydroxycholest-4-en-3-one + H+ + NADH  (endoplasmic reticulum)
   Genes: HSD3B1 or HSD3B2
   Evidence: PMID 11067870, 11454857, 10599696, 1401999 Closed in the default model.

171. MAR01784, EC 1.14.99.38
   cholesterol + H+ + NADPH + O2 → 26-hydroxycholesterol + H2O + NADP+  (mitochondria)
   Genes: CH25H
   Evidence: PMID 9852097 Closed in the default model.

172. RE2814M, EC 3.5.1.14
   26-hydroxycholesterol + NAD+ → H+ + NADH + 7alpha-hydroxycholest-4-en-3-one  (mitochondria) Closed in the default model.

173. MAR01785, EC 1.14.99.38
   cholesterol + H+ + NADPH + O2 → 26-hydroxycholesterol + H2O + NADP+  (endoplasmic reticulum)
   Genes: CH25H
   Evidence: PMID 9852097 Closed in the default model.

174. MAR01787
   26-hydroxycholesterol + NAD+ → 7alpha-hydroxycholest-4-en-3-one + H+ + NADH  (endoplasmic reticulum) Closed in the default model.

175. Oxysterol 7Alpha-Hydroxylase
   26-hydroxycholesterol + H+ + NADPH + O2 → H2O + NADP+ + cholest-5-ene-3beta,7alpha,27-triol  (endoplasmic reticulum)
   Genes: CYP7B1 Closed in the default model.

176. MAR01786, EC 1.14.99.38
   cholesterol + H+ + NADPH + O2 → 26-hydroxycholesterol + H2O + NADP+  (cytosol)
   Genes: CH25H
   Evidence: PMID 9852097

177. MAR01797, EC 1.14.13.-
   26-hydroxycholesterol + H+ + NADPH + O2 → cholest-5-ene-3beta,7alpha,27-triol + H2O + NADP+  (cytosol)
   Genes: CYP2E1 or CYP27A1
   Evidence: PMID 11181760, 11067870, 11454857 Closed in the default model.

178. MAR01802, EC 1.14.13.-
   5beta-cholestan-3alpha,7alpha,12alpha-triol + H+ + NADPH + O2 → 5beta-cholestane-3alpha,7alpha,12alpha,27-tetraol + H2O + NADP+  (mitochondria)
   Genes: CYP2E1 or CYP27A1
   Evidence: PMID 9660774, 9660774, 9210654 Closed in the default model.

179. MAR01810, EC 1.14.13.67
   5beta-cholestan-3alpha,7alpha,12alpha-triol + H+ + NADPH + O2 → 5beta-cholestane-3alpha,7alpha,12alpha,25-tetrol + H2O + NADP+  (endoplasmic reticulum)
   Genes: CYP3A4
   Evidence: PMID 11454857, 9931427, 10706592 Closed in the default model.

180. MAR01811, EC 1.14.13.15
   5beta-cholestane-3alpha,7alpha,12alpha,25-tetrol + H+ + NADPH + O2 → 5beta-cholestane-3alpha,7alpha,12alpha,24s,25-pentol + H2O + NADP+  (endoplasmic reticulum)
   Genes: CYP27A1
   Evidence: PMID 11454857 Closed in the default model.

181. MAR01813, EC 1.1.1.-
   3alpha,7alpha,12alpha,25-tetrahydroxy-5beta-cholestane-24-one + H+ + NADPH → 5beta-cholestane-3alpha,7alpha,12alpha,24s,25-pentol + NADP+  (endoplasmic reticulum)
   Genes: HSD17B14 or HSD3B7 or DHRS2 or HTATIP2 or RDH10 or MDH1B or RDH12 or CBR4 or CTBP1 or RDH13 or BDH2 or HSD11B1L or SDR9C7 or SDR16C5 or HSD11B2 or SDR42E2 or SDR42E1 or WWOX or AKR1C1 or ADH5 or AKR1B10 or HSD17B11 or AKR1C4 or HSD17B8 or AKR1B15 or RDH14
   Evidence: PMID 9931427, 10706592 Closed in the default model.

182. MAR01831, EC 1.14.13.17
   cholate + H2O + NADP+ → 3alpha,12alpha-dihydroxy-5beta-cholanate + H+ + NADPH + O2  (endoplasmic reticulum)
   Genes: CYP7A1
   Evidence: PMID 12393855, 11344576 Closed in the default model.

183. MAR01833, EC 6.2.1.7
   3alpha,12alpha-dihydroxy-5beta-cholanate + ATP + CoA → AMP + deoxycholoyl-CoA + PPi  (endoplasmic reticulum)
   Genes: SLC27A5 or SLC27A2
   Evidence: PMID 6639941 Closed in the default model.

184. UDP-Glucuronosyltransferase (UGT) ER (deoxycholic acid), EC 2.4.1.17
   3alpha,12alpha-dihydroxy-5beta-cholanate + UDP-glucuronate → UDP + Deoxycholic acid-24glucuronide, CDA-24G  (endoplasmic reticulum)
   Genes: UGT2B7 or UGT2A1
   Evidence: PMID 23756265, 21995321 Closed in the default model.

185. UDP-Glucuronosyltransferase (UGT) ER (deoxycholic acid), EC 2.4.1.17
   3alpha,12alpha-dihydroxy-5beta-cholanate + UDP-glucuronate → UDP + Deoxycholic acid-3glucuronide, CDA-3G  (endoplasmic reticulum)
   Genes: UGT2B7 or UGT2A1
   Evidence: PMID 23756265, 21995321 Closed in the default model.

186. MAR01840, EC 1.14.13.95
   H+ + lithocholate + NADPH + O2 → 3alpha,12alpha-dihydroxy-5beta-cholanate + H2O + NADP+  (endoplasmic reticulum)
   Genes: CYP8B1
   Evidence: PMID 11980911 Closed in the default model.

187. MAR01842, EC 6.2.1.-, 2.3.1.65
   AMP + H+ + PPi + taurolithocholate → ATP + lithocholate + taurine  (peroxisome)
   Genes: BAAT
   Evidence: PMID 11980911, 11980911 Closed in the default model.

188. MAR01846, EC 2.8.2.14
   glycolithocholate + PAPS → H+ + PAP + sulfoglycolithocholate  (cytosol)
   Genes: SULT2A1

189. MAR03908, EC 1.13.11.20
   cysteine + O2 → 3-sulfinoalanine + 2 H+  (cytosol)
   Genes: CDO1
   Evidence: PMID 7524679

190. MAR03910, EC 4.1.1.15, 4.1.1.29
   3-sulfinoalanine + 2 H+ → CO2 + hypotaurine  (cytosol)
   Genes: GAD1 or GAD2 or CSAD
   Evidence: PMID 1516767, 6128735, 6956856 Closed in the default model.

191. MAR08063
   2 3-sulfinoalanine + 2 H+ + O2 → 2 L-cysteate  (cytosol) Closed in the default model.

192. MAR08065, EC 4.1.1.15, 4.1.1.29
   H+ + L-cysteate → CO2 + taurine  (cytosol)
   Genes: GAD1 or GAD2 or CSAD Closed in the default model.

193. MAR04679, EC 1.13.11.19
   cysteamine + O2 → H+ + hypotaurine  (cytosol)
   Genes: ADO
   Evidence: PMID 17153586, 17581819, 3657558 Closed in the default model.

194. MAR08064
   2 3-sulfinoalanine + 2 H+ + O2 → 2 L-cysteate  (mitochondria) Closed in the default model.

195. Cytochrome P450, Family 46, Subfamily A, Polypeptide 1
   cholesterol + H+ + NADPH + O2 → H2O + NADP+ + 24-hydroxycholesterol  (endoplasmic reticulum)
   Genes: CYP46A1 Closed in the default model.

196. Oxysterol 7-Alpha-Hydroxylase, EC 1.14.13.15
   H+ + NADPH + O2 + 24-hydroxycholesterol → H2O + NADP+ + cholest-5-ene-3beta,7alpha,24(S)-triol  (endoplasmic reticulum)
   Genes: CYP39A1 Closed in the default model.

197. Steroid Delta-Isomerase, EC 5.3.3.1
   NAD+ + 20-hydroxycholesterol → H+ + NADH + 7alpha-hydroxycholest-4-en-3-one  (mitochondria)
   Genes: HSD3B1 or HSD3B2
   Evidence: PMID 10599696, 11067870, 11454857, 1401999 Closed in the default model.

198. 3Alpha-Hydroxysteroid 3-Dehydrogenase (Si-Specific), EC 1.1.1.50
   5beta-cholestane-3alpha,7alpha-diol + 2 NADP+ → 2 H+ + 2 NADPH + 7alpha-hydroxycholest-4-en-3-one  (mitochondria)
   Evidence: PMID 11454857 Closed in the default model.

199. Formation of 7-Ketolithocholate
   H+ + NADPH + O2 + Chenodeoxycholate → 2 H2O + NADP+ + 7-Ketolithocholate  (cytosol)
   Evidence: PMID 11344576, 6631218 Closed in the default model.

200. Formation of Ursodeoxycholate
   H+ + NADPH + 7-Ketolithocholate → NADP+ + ursodeoxycholate  (cytosol)
   Evidence: PMID 11344576, 6631218

201. Formation of Ursodeoxycholyl Coa
   ATP + CoA + ursodeoxycholate → AMP + PPi + Ursodeoxycholyl Coenzyme A  (cytosol)
   Evidence: PMID 11344576, 6631218 Closed in the default model.

202. Ursodeoxycholic acid sulfotransferase, EC 2.8.2.14
   PAPS + ursodeoxycholate → H+ + PAP + Ursodeoxycholic acid 3-sulfate  (cytosol)
   Genes: SULT2A1
   Evidence: PMID 16949895, 19131563, 25210150

203. MAR10128
   ATP + CoA + ursodeoxycholate → AMP + PPi + ursodeoxycholoyl-CoA  (cytosol)

204. MAR10129
   H2O + ursodeoxycholoyl-CoA → CoA + H+ + ursodeoxycholate  (cytosol) Closed in the default model.

205. 3-dehydro-chenodehydroxycholic acid formation, EC 1.14.13.97
   H+ + NADPH + O2 + Chenodeoxycholate → 2 H2O + NADP+ + 3-Dehydrochenodeoxychollyc acid; 7oxo-3alpha-hydroxy-5beta-cholan-24-oic acid  (cytosol)
   Genes: CYP3A4
   Evidence: PMID 15708356, 17263554 Closed in the default model.

206. UDP-Glucuronosyltransferase (UGT) (cholic acid), EC 2.4.1.17
   cholate + UDP-glucuronate → UDP + Cholic acid-24glucuronide, CA-24G  (endoplasmic reticulum)
   Genes: UGT2A1
   Evidence: PMID 10529008, 8244999, 21995321, 23756265 Closed in the default model.

207. UDP-Glucuronosyltransferase (UGT) cytosolic (chenodeoxycholic acid), EC 2.4.1.17
   UDP-glucuronate + Chenodeoxycholate → UDP + Chenodeoxycholic acid-24glucuronide, CDCA-24G  (cytosol)
   Genes: UGT2A3 or UGT2A1 or UGT1A3
   Evidence: PMID 17058234, 23756265, 25210150 Closed in the default model.

208. UDP-Glucuronosyltransferase (UGT) (chenodeoxycholic acid), EC 2.4.1.17
   UDP-glucuronate + Chenodeoxycholate → UDP + Chenodeoxycholic acid-24glucuronide, CDCA-24G  (endoplasmic reticulum)
   Genes: UGT2A3 or UGT2A1 or UGT1A3
   Evidence: PMID 17058234, 23756265, 25210150 Closed in the default model.

209. UDP-Glucuronosyltransferase (UGT) cytosolic (chenodeoxycholic acid), EC 2.4.1.17
   UDP-glucuronate + Chenodeoxycholate → UDP + Chenodeoxycholic acid-3glucuronide, CDCA-3G  (cytosol)
   Genes: UGT2A3 or UGT2B7 or UGT2A1
   Evidence: PMID 17058234, 23756265, 25210150, 16749861, 10529008 Closed in the default model.

210. UDP-Glucuronosyltransferase (UGT) ER (chenodeoxycholic acid), EC 2.4.1.17
   UDP-glucuronate + Chenodeoxycholate → UDP + Chenodeoxycholic acid-3glucuronide, CDCA-3G  (endoplasmic reticulum)
   Genes: UGT2A3 or UGT2B7 or UGT2A1
   Evidence: PMID 17058234, 23756265, 25210150, 16749861, 10529008 Closed in the default model.

211. Chenodeoxycholic acid 6alpha-hydroxylase, EC 1.14.13.97
   H+ + NADPH + O2 + Chenodeoxycholate → H2O + NADP+ + Hyocholic acid; gamma-Muricholate  (cytosol)
   Genes: CYP3A4
   Evidence: PMID 10216279, 17263554 Closed in the default model.

212. UDP-Glucuronosyltransferase (UGT) cytosolic (hyocholic acid), EC 2.4.1.17
   UDP-glucuronate + Hyocholic acid; gamma-Muricholate → UDP + Hyocholic acid-24glucuronide, HCA-24G  (cytosol)
   Genes: UGT2A3 or UGT2B7 or UGT2A1
   Evidence: PMID 10529008, 8244999, 21995321, 23756265 Closed in the default model.

213. UDP-Glucuronosyltransferase (UGT) cytosolic (hyocholic acid), EC 2.4.1.17
   UDP-glucuronate + Hyocholic acid; gamma-Muricholate → UDP + Hyocholic acid-6glucuronide, HCA-6G  (cytosol)
   Genes: UGT2B4 or UGT2B7
   Evidence: PMID 10529008, 8244999, 23756265 Closed in the default model.

214. UDP-Glucuronosyltransferase (UGT) (hyocholic acid), EC 2.4.1.17
   UDP-glucuronate + Hyocholic acid; gamma-Muricholate → UDP + Hyocholic acid-24glucuronide, HCA-24G  (endoplasmic reticulum)
   Genes: UGT2A3 or UGT2B7 or UGT2A1
   Evidence: PMID 10529008, 8244999, 21995321, 23756265 Closed in the default model.

215. UDP-Glucuronosyltransferase (UGT) ER (hyocholic acid), EC 2.4.1.17
   UDP-glucuronate + Hyocholic acid; gamma-Muricholate → UDP + Hyocholic acid-6glucuronide, HCA-6G  (endoplasmic reticulum)
   Genes: UGT2B4 or UGT2B7
   Evidence: PMID 10529008, 8244999, 23756265 Closed in the default model.

216. UDP-Glucuronosyltransferase (UGT) (hyodeoxycholic acid), EC 2.4.1.17
   UDP-glucuronate + hyodeoxycholate → H+ + UDP + Hyodeoxycholic acid-24glucuronide, HDCA-24G  (endoplasmic reticulum)
   Genes: UGT2A3 or UGT2A1 or UGT1A3
   Evidence: PMID 10529008, 8244999, 21995321, 23756265 Closed in the default model.

217. UDP-Glucuronosyltransferase (UGT) ER (hyodeoxycholic acid), EC 2.4.1.17
   UDP-glucuronate + hyodeoxycholate → H+ + UDP + Hyodeoxycholic acid-6glucuronide, HDCA-6G  (endoplasmic reticulum)
   Genes: UGT2A3 or UGT2B4 or UGT2B7 or UGT2A1
   Evidence: PMID 10529008, 8244999, 23756265 Closed in the default model.

218. UDP-Glucuronosyltransferase (UGT) ER (lithocholic acid), EC 2.4.1.17
   lithocholate + UDP-glucuronate → UDP + Lithocholic acid-24glucuronide, CDCA-24G  (endoplasmic reticulum)
   Genes: UGT2A3 or UGT2B7 or UGT2A1 or UGT1A3
   Evidence: PMID 17058234, 23756265, 25210150 Closed in the default model.

219. UDP-Glucuronosyltransferase (UGT) ER (lithocholic acid), EC 2.4.1.17
   lithocholate + UDP-glucuronate → UDP + Lithocholic acid-3glucuronide, CDCA-3G  (endoplasmic reticulum)
   Genes: UGT2A3 or UGT2B7 or UGT2A1
   Evidence: PMID 17058234, 23756265, 25210150, 16749861, 10529008, 21995321 Closed in the default model.

220. Taurodeoxycholic acid sulfotransferase, EC 2.8.2.14
   PAPS + taurodeoxycholate → H+ + PAP + Taurodeoxycholic acid 3-sulfate  (cytosol)
   Genes: SULT2A1
   Evidence: PMID 16949895, 19131563, 25210150 Closed in the default model.

221. MAR10080
   ATP + CoA + alpha-muricholic acid → AMP + PPi + alpha-muricholoyl-CoA  (cytosol)
   Evidence: PMID 17404808, 19498215 Closed in the default model.

222. MAR10092
   H2O + alpha-muricholoyl-CoA → CoA + H+ + alpha-muricholic acid  (cytosol)
   Evidence: PMID 12810727, 6884990 Closed in the default model.

223. MAR10094, EC 6.2.1.7
   ATP + CoA + beta-muricholic acid → AMP + PPi + beta-muricholoyl-CoA  (cytosol)
   Evidence: PMID 12810727, 6884990 Closed in the default model.

224. MAR10095
   H2O + beta-muricholoyl-CoA → CoA + H+ + beta-muricholic acid  (cytosol)
   Evidence: PMID 12810727, 6884990 Closed in the default model.

225. MAR10097, EC 6.2.1.7
   ATP + CoA + omega-muricholic acid → AMP + PPi + omega-muricholoyl-CoA  (cytosol)
   Evidence: PMID 12810727, 6884990 Closed in the default model.

226. MAR10098
   H2O + omega-muricholoyl-CoA → CoA + H+ + omega-muricholic acid  (cytosol)
   Evidence: PMID 12810727, 6884990 Closed in the default model.

227. MAR10105, EC 6.2.1.7
   ATP + CoA + hyocholic acid → AMP + PPi + hyocholoyl-CoA  (cytosol)
   Evidence: PMID 12810727, 6884990 Closed in the default model.

228. MAR10106
   H2O + hyocholoyl-CoA → CoA + H+ + hyocholic acid  (cytosol)
   Evidence: PMID 12810727, 6884990 Closed in the default model.

229. MAR10111, EC 6.2.1.7
   ATP + CoA + dehydrocholic acid → AMP + PPi + dehydrocholoyl-CoA  (cytosol)
   Evidence: PMID 12810727, 6884990 Closed in the default model.

230. MAR10112
   H2O + dehydrocholoyl-CoA → CoA + H+ + dehydrocholic acid  (cytosol)
   Evidence: PMID 12810727, 6884990 Closed in the default model.